adenosine nucleotides degradation II in an organism or community that the file does not name
Subsystem of output_pathwaytools_IAI1 (PaulineGHG/aucomana), a genome-scale metabolic model of an organism or community that the file does not name. It holds 5 reactions and 5 genes.

1. bifunctional UDP-sugar hydrolase and 5'-nucleotidase
   AMP + H2O -> adenosine + phosphate  (cytosol)
   Genes: ECIAI1_0483

2. adenosine deaminase
   adenosine + H+ + H2O -> inosine + ammonium  (cytosol)
   Genes: ECIAI1_1674

3. purine-nucleoside phosphorylase
   inosine + phosphate <-> hypoxanthine + α-D-ribose-1-phosphate  (cytosol)
   Genes: ECIAI1_4607

4. xanthine dehydrogenase
   hypoxanthine + NAD+ + H2O -> xanthine + NADH + H+  (cytosol)
   Genes: (ECIAI1_2986) or (ECIAI1_2987)

5. xanthine dehydrogenase
   xanthine + H2O + NAD+ <-> urate + NADH + H+  (cytosol)
   Genes: (ECIAI1_2986) or (ECIAI1_2987)

Genes: ECIAI1_1674, ECIAI1_0483, ECIAI1_4607, ECIAI1_2986, ECIAI1_2987